Aromatic Compounds Degradation, B Ketoadipate pathway in Eggerthia catenaformis OT 569 DSM 20559
Subsystem of EMBL GEMs Eggerthia catenaformis OT 569 DSM 20559, a genome-scale metabolic model of Eggerthia catenaformis OT 569 DSM 20559. It holds 4 reactions and 1 gene.
The model file names no subsystems; reactions are grouped by the subsystem or pathway that their identifiers have in BiGG, VMH, KEGG or MetaCyc, so a group may be only a fragment of its pathway.

reaction | equation | compartment | EC | gene rule | PMID
Dehydroshikimate dehydratase | 3-Dehydroshikimate → H2O + 3,4-Dihydroxybenzoate | cytosol | 4.2.1.118 | - | -
Protocatechuate 3 4 dioxygenase | O2 + 3,4-Dihydroxybenzoate → 2 H+ + Cis,cis-Butadiene-1,2,4-tricarboxylate | cytosol | 1.13.11.3 | - | -
MUCCY kt | H+ + Cis,cis-Butadiene-1,2,4-tricarboxylate → 4-Carboxymuconolactone | cytosol | 5.5.1.2 | - | -
3-oxoadipate enol-lactone hydrolase | H2O + 5-Oxo-4,5-dihydrofuran-2-acetate → H+ + 3-Oxoadipate | cytosol | 3.1.1.24 | HMPREF9943_RS06445 | -